One subsystem of SRR9222496.asm1 (Gibbons-Lab/2021_microbiome_course_data), a genome-scale metabolic model of an organism or community that the file does not name: 3 reactions and 3 genes.
The model file names no subsystems; reactions are grouped by the subsystem or pathway that their identifiers have in BiGG, VMH, KEGG or MetaCyc, so a group may be only a fragment of its pathway.

1. Dihydrodipicolinate reductase (NADH) reversible, EC 1.3.1.26
   2,3-Dihydrodipicolinate + H+ + Nicotinamide adenine dinucleotide - reduced => Nicotinamide adenine dinucleotide + 2,3,4,5-Tetrahydrodipicolinate  (cytosol)
   Genes: k141_7_37

2. L-2,3,4,5-tetrahydrodipicolinate N2-acetyltransferase, EC 2.3.1.-, 2.3.1.89
   Acetyl-CoA + H2O + 2,3,4,5-Tetrahydrodipicolinate <=> Coenzyme A + N-Acetyl-L-2-amino-6-oxopimelate  (cytosol)
   Genes: k141_22_20

3. E N-acetyl-L,L-diaminopimelate aminotransferase, EC 2.6.1.-
   L-Glutamate + N-Acetyl-L-2-amino-6-oxopimelate <=> 2-Oxoglutarate + N6-Acetyl-LL-2,6-diaminoheptanedioate  (cytosol)
   Genes: k141_33_88

Subsystem: Lysine biosynthesis